Terpenoid backbone biosynthesis in Clostridium perfringens ATCC 13124
Subsystem of AGORA 1.03 Clostridium perfringens ATCC 13124, a genome-scale metabolic model of Clostridium perfringens ATCC 13124. It holds 14 reactions and 9 genes.

1. 1-deoxy-D-xylulose 5-phosphate synthase, EC 2.2.1.7
   Glyceraldehyde 3-phosphate + H+ + pyruvate -> CO2 + 1-deoxy-D-xylulose 5-phosphate  (cytosol)
   Genes: 195103.9.peg.2017

2. 1-deoxy-D-xylulose reductoisomerase, reversible
   1-deoxy-D-xylulose 5-phosphate + H+ + NADPH <-> 2-C-methyl-D-erythritol 4-phosphate + NADP+  (cytosol)
   Genes: g.203.peg.391

3. 2-C-methyl-D-erythritol 4-phosphate cytidylyltransferase, EC 2.7.7.60
   2-C-methyl-D-erythritol 4-phosphate + CTP + H+ -> 4-(cytidine 5-diphospho)-2-C-methyl-D-erythritol + Diphosphate  (cytosol)
   Genes: g.203.peg.1732

4. 4-(cytidine 5-diphospho)-2-C-methyl-D-erythritol kinase, EC 2.7.1.148
   4-(cytidine 5-diphospho)-2-C-methyl-D-erythritol + ATP -> 2-phospho-4-(cytidine 5-diphospho)-2-C-methyl-D-erythritol + ADP + H+  (cytosol)
   Genes: g.203.peg.1874

5. 2-C-methyl-D-erythritol 2,4-cyclodiphosphate synthase, EC 4.6.1.12
   2-phospho-4-(cytidine 5-diphospho)-2-C-methyl-D-erythritol -> 2-C-methyl-D-erythritol 2,4-cyclodiphosphate + CMP  (cytosol)
   Genes: g.203.peg.1738

6. 2C-methyl-D-erythritol 2,4 cyclodiphosphate dehydratase
   2-C-methyl-D-erythritol 2,4-cyclodiphosphate + NADH -> 1-hydroxy-2-methyl-2-(E)-butenyl 4-diphosphate + H2O + NAD+  (cytosol)
   Genes: g.203.peg.666

7. 1-hydroxy-2-methyl-2-(E)-butenyl 4-diphosphate reductase (dmpp), EC 1.17.1.2
   1-hydroxy-2-methyl-2-(E)-butenyl 4-diphosphate + H+ + NADH -> Dimethylallyl diphosphate + H2O + NAD+  (cytosol)
   Genes: g.203.peg.852

8. 4-hydroxy-3-methylbut-2-enyl diphosphate reductase (NADP), reversible
   1-hydroxy-2-methyl-2-(E)-butenyl 4-diphosphate + H+ + NADPH <-> Dimethylallyl diphosphate + H2O + NADP+  (cytosol)
   Genes: g.203.peg.852

9. 1-hydroxy-2-methyl-2-(E)-butenyl 4-diphosphate reductase (ipdp), EC 1.17.1.2
   1-hydroxy-2-methyl-2-(E)-butenyl 4-diphosphate + H+ + NADH -> H2O + Isopentenyl diphosphate + NAD+  (cytosol)
   Genes: g.203.peg.852

10. geranylgeranyltranstransferase, EC 2.5.1.81
   2-trans,6-trans,10-trans-geranylgeranyl diphosphate(3-) + Isopentenyl diphosphate -> all-trans-Pentaprenyl diphosphate + Diphosphate  (cytosol)
   Genes: g.203.peg.1533 or g.203.peg.1317

11. trans-pentaprenyltranstransferase, EC 2.5.1.-
   Isopentenyl diphosphate + all-trans-Pentaprenyl diphosphate -> all-trans-Hexaprenyl diphosphate + Diphosphate  (cytosol)
   Genes: g.203.peg.1533 or g.203.peg.1317

12. trans-hexaprenyltranstransferase, EC 2.5.1.-
   all-trans-Hexaprenyl diphosphate + Isopentenyl diphosphate -> all-trans-Heptaprenyl diphosphate + Diphosphate  (cytosol)
   Genes: unknown gene and (g.203.peg.1533 or g.203.peg.1317)

13. all-trans-Heptaprenyltransferase
   all-trans-Heptaprenyl diphosphate + Isopentenyl diphosphate -> all-trans-Octaprenyl diphosphate + Diphosphate  (cytosol)
   Genes: unknown gene

14. isopentenyl-diphosphateNAD(P)+ oxidoreductase
   1-hydroxy-2-methyl-2-(E)-butenyl 4-diphosphate + H+ + NADPH -> H2O + Isopentenyl diphosphate + NADP+  (cytosol)
   Genes: g.203.peg.852

Genes: g.203.peg.1874, g.203.peg.852, g.203.peg.391, 195103.9.peg.2017, g.203.peg.1533, g.203.peg.1317, g.203.peg.666, g.203.peg.1738, g.203.peg.1732